Pathway: C5-Branched dibasic acid metabolism - Allobosea sp. RAC05
KEGG pathway bos00660
Organism: Allobosea sp. RAC05 (Prokaryotes > Bacteria > Alphaproteobacteria > Allobosea)
The steps and any description are KEGG's general ones. This genome's genes are matched to them by orthology.
Class: Metabolism > Carbohydrate metabolism

Isoleucine biosynthesis, pyruvate => 2-oxobutanoate (module M00535, partly present):
1. Pyruvate => (R)-2-Methylmalate. Reaction R07399. No gene is listed for this step.
2. (R)-2-Methylmalate <=> 2-Methylmaleate. (R)-2-Methylmalate <=> 2-Methylmaleate + H2O (R03896, EC 4.2.1.35). Catalysed by 3-isopropylmalate/(R)-2-methylmalate dehydratase large subunit: leuC (BSY19_3721); 3-isopropylmalate/(R)-2-methylmalate dehydratase small subunit: leuD (BSY19_3726).
3. 2-Methylmaleate <=> D-erythro-3-Methylmalate. 2-Methylmaleate + H2O <=> D-erythro-3-Methylmalate (R03898, EC 4.2.1.35). Catalysed by 3-isopropylmalate/(R)-2-methylmalate dehydratase large subunit: leuC; 3-isopropylmalate/(R)-2-methylmalate dehydratase small subunit: leuD.
4. D-erythro-3-Methylmalate <=> 2-Oxobutanoate. 2-Oxobutanoate + CO2 + NADH + H+ <=> D-erythro-3-Methylmalate + NAD+ (R00994, EC 1.1.1.85). Catalysed by 3-isopropylmalate dehydrogenase: leuB (BSY19_3680).

Further reactions:
  Pyruvate => Parapyruvate. Parapyruvate <=> 2 Pyruvate (R00008, EC 4.1.3.17). Catalysed by 4-hydroxy-4-methyl-2-oxoglutarate aldolase: BSY19_3735.
  Pyruvate => (S)-2-Acetolactate. (S)-2-Acetolactate + CO2 <=> 2 Pyruvate (R00226, EC 2.2.1.6). Catalysed by acetolactate synthase I/II/III large subunit: BSY19_1356, BSY19_1394, ilvB (BSY19_3483), BSY19_723; acetolactate synthase I/III small subunit: ilvN (BSY19_3480).
  Propanoyl-CoA + Glyoxylate <=> L-erythro-3-Methylmalyl-CoA (R00934, EC 4.1.3.24). Catalysed by malyl-CoA/(S)-citramalyl-CoA lyase: BSY19_2901.
  L-erythro-3-Methylmalyl-CoA <=> 2-Methylfumaryl-CoA. L-erythro-3-Methylmalyl-CoA <=> 2-Methylfumaryl-CoA + H2O (R05076, EC 4.2.1.148). Catalysed by 2-methylfumaryl-CoA hydratase: BSY19_19.
  Itaconate <=> Itaconyl-CoA. ATP + Itaconate + CoA <=> ADP + Orthophosphate + Itaconyl-CoA (R02404, EC 6.2.1.5). Catalysed by succinyl-CoA synthetase alpha subunit: sucD (BSY19_4235); succinyl-CoA synthetase beta subunit: sucC (BSY19_4236).
  (3S)-Citramalyl-CoA <=> Pyruvate. (3S)-Citramalyl-CoA <=> Acetyl-CoA + Pyruvate (R00237, EC 4.1.3.25). Catalysed by malyl-CoA/(S)-citramalyl-CoA lyase: BSY19_2901.
